muropeptide degradation in an organism or community that the file does not name
Subsystem of GCA_001077535.2 (dienerlab/2026_strain_course), a genome-scale metabolic model of an organism or community that the file does not name. It holds 13 reactions and 5 genes.

1. L-cysteinylglycine dipeptidase, EC 3.4.11.1
   H2O + Cys-Gly => Glycine + L-Cysteine  (cytosol)
   Genes: CP011968_1_1237 or CP011968_1_756
   KEGG R00899; MetaNetX MNXR95828

2. Nalpha-(beta-alanyl)-L-histidine hydrolase, EC 3.4.13.18
   H2O + Carnosine <=> beta-Alanine + L-Histidine  (cytosol)
   Genes: CP011968_1_756
   KEGG R01166; MetaNetX MNXR106849

3. alpha-Aminobutyryl histidine hydrolase, EC 3.4.13.18
   H2O + Homocarnosine <=> L-Histidine + GABA  (cytosol)
   Genes: CP011968_1_756
   KEGG R01992; MetaNetX MNXR95133

4. L-alanyl-gamma-glutamate epimerase, EC 5.1.1.20
   L-alanine-D-glutamate <=> L-alanine-L-glutamate  (cytosol)
   Genes: CP011968_1_1216 or CP011968_1_1325 or CP011968_1_801
   KEGG R10938; MetaNetX MNXR95690

5. L-alanyl-gamma-L-glutamate peptidase, EC 3.4.13.18
   H2O + L-alanine-L-glutamate <=> L-Glutamate + L-Alanine  (cytosol)
   Genes: CP011968_1_756
   MetaNetX MNXR101011

6. aminopeptidase, EC 3.4.13.18
   H2O + ala-L-asp-L => L-Aspartate + L-Alanine  (cytosol)
   Genes: CP011968_1_756
   MetaNetX MNXR123344

7. aminopeptidase, EC 3.4.13.18
   H2O + Gly-Met => L-Methionine + Glycine  (cytosol)
   Genes: CP011968_1_756
   MetaNetX MNXR123343

8. aminopeptidase, EC 3.4.13.18
   H2O + gly-asp-L => L-Aspartate + Glycine  (cytosol)
   Genes: CP011968_1_756
   MetaNetX MNXR123354

9. aminopeptidase, EC 3.4.13.18
   H2O + Ala-Gln => L-Glutamine + L-Alanine  (cytosol)
   Genes: CP011968_1_756
   MetaNetX MNXR123345

10. aminopeptidase, EC 3.4.13.18
   H2O + L-alanylglycine => L-Alanine + Glycine  (cytosol)
   Genes: CP011968_1_756
   MetaNetX MNXR123346

11. aminopeptidase, EC 3.4.13.18
   H2O + Ala-His => L-Alanine + L-Histidine  (cytosol)
   Genes: CP011968_1_756
   MetaNetX MNXR123347

12. aminopeptidase, EC 3.4.13.18
   H2O + Ala-Leu => L-Alanine + L-Leucine  (cytosol)
   Genes: CP011968_1_756
   MetaNetX MNXR123348

13. aminopeptidase, EC 3.4.13.18
   H2O + Gly-Gln => L-Glutamine + Glycine  (cytosol)
   Genes: CP011968_1_756
   MetaNetX MNXR123351